A KEGG organism pathway
Organism: Thermotoga sp. Cell2 (Prokaryotes > Bacteria > Thermotogota > Thermotoga)
The steps and any description are KEGG's general ones. This genome's genes are matched to them by orthology.
Only part of this genome's gene assignments is listed here.

Reactions
- di-trans,poly-cis-Undecaprenyl diphosphate => di-trans,poly-cis-Undecaprenyl phosphate. di-trans,poly-cis-Undecaprenyl diphosphate + H2O <=> di-trans,poly-cis-Undecaprenyl phosphate + Orthophosphate (R05627, EC 3.6.1.27). Catalysed by undecaprenyl-diphosphatase: CELL2_00185.
- UDP-N-acetyl-D-glucosamine + di-trans,poly-cis-Undecaprenyl phosphate => N-Acetyl-alpha-D-glucosaminyl-diphospho-ditrans,octacis-undecaprenol. UDP-N-acetyl-D-glucosamine + di-trans,poly-cis-Undecaprenyl phosphate <=> N-Acetyl-alpha-D-glucosaminyl-diphospho-ditrans,octacis-undecaprenol + UMP (R12859, EC 2.7.8.33). Catalysed by UDP-GlcNAc:undecaprenyl-phosphate/decaprenyl-phosphate GlcNAc-1-phosphate transferase: CELL2_00645, CELL2_06535.
- N-Acetyl-alpha-D-glucosaminyl-diphospho-ditrans,octacis-undecaprenol + UDP-N-acetyl-D-mannosamine => N-Acetyl-beta-D-mannosaminyl-(1->4)-N-acetyl-alpha-D-glucosaminyl-diphospho-ditrans,octacis-undecaprenol. UDP-N-acetyl-D-mannosamine + N-Acetyl-alpha-D-glucosaminyl-diphospho-ditrans,octacis-undecaprenol <=> N-Acetyl-beta-D-mannosaminyl-(1->4)-N-acetyl-alpha-D-glucosaminyl-diphospho-ditrans,octacis-undecaprenol + UDP (R06129, EC 2.4.1.187). Catalysed by N-acetylglucosaminyldiphosphoundecaprenol N-acetyl-beta-D-mannosaminyltransferase: CELL2_00575.
- Phosphatidylglycerol + Glc2-DAG => GroP-Glc2DAG. Phosphatidylglycerol + Glc2-DAG <=> 1,2-Diacyl-sn-glycerol + GroP-Glc2DAG (R12900, EC 2.7.8.20). Catalysed by lipoteichoic acid synthase: CELL2_05735.
- Phosphatidylglycerol + GroP-Glc2DAG => Polyglycerolphosphate lipoteichoic acid. n Phosphatidylglycerol + GroP-Glc2DAG <=> n 1,2-Diacyl-sn-glycerol + Polyglycerolphosphate lipoteichoic acid (R12901). Catalysed by lipoteichoic acid synthase: CELL2_05735.
- Phosphatidylglycerol + GroP-Gal-Glc-DAG => Polyglycerolphosphate lipoteichoic acid. n Phosphatidylglycerol + GroP-Gal-Glc-DAG <=> n 1,2-Diacyl-sn-glycerol + Polyglycerolphosphate lipoteichoic acid (R12813). Catalysed by lipoteichoic acid synthase: CELL2_05735.

This pathway is Teichoic acid biosynthesis - Thermotoga sp. Cell2.
KEGG pathway thz00552
Class: Metabolism > Glycan biosynthesis and metabolism
